A KEGG organism pathway
Organism: Ectopseudomonas mendocina NK-01 (Prokaryotes > Bacteria > other Gammaproteobacteria > Ectopseudomonas)
Derived from the reference map by orthology, which does not show that the pathway is active here.

## Reaction sequence 1
(1) L-Glutamate => gamma-L-Glutamyl-L-cysteine. ATP + L-Glutamate + L-Cysteine <=> ADP + Orthophosphate + gamma-L-Glutamyl-L-cysteine (R00894, EC 6.3.2.2). Catalysed by glutamate---cysteine ligase: MDS_0415; glutamate---cysteine ligase / carboxylate-amine ligase: MDS_2431.
(2) gamma-L-Glutamyl-L-cysteine => Glutathione. ATP + gamma-L-Glutamyl-L-cysteine + Glycine <=> ADP + Orthophosphate + Glutathione (R00497, EC 6.3.2.3). Catalysed by glutathione synthase: MDS_0461.

## Further reactions
5-Oxoproline => L-Glutamate. ATP + 5-Oxoproline + 2 H2O <=> ADP + Orthophosphate + L-Glutamate (R00251, EC 3.5.2.9). Catalysed by 5-oxoprolinase (ATP-hydrolysing) subunit A: MDS_0911, MDS_3206; 5-oxoprolinase (ATP-hydrolysing) subunit B: MDS_3207; 5-oxoprolinase (ATP-hydrolysing) subunit C: MDS_3208.
NADPH + Glutathione disulfide => NADP+ + Glutathione. 2 Glutathione + NADP+ <=> Glutathione disulfide + NADPH + H+ (R00115, EC 1.8.1.7). Catalysed by glutathione reductase (NADPH): MDS_2420.
Glutathione => Glutathione disulfide. Hydrogen peroxide + 2 Glutathione <=> Glutathione disulfide + 2 H2O (R00274, EC 1.11.1.9). Catalysed by glutathione peroxidase: MDS_3100, MDS_2989, MDS_3944.
Glutathione => Cys-Gly + L-Glutamate. Glutathione + H2O <=> Cys-Gly + L-Glutamate (R00494, EC 3.4.19.13). Catalysed by gamma-glutamyltranspeptidase / glutathione hydrolase: MDS_4515.
Cys-Gly => Glycine + L-Cysteine. Cys-Gly + H2O <=> L-Cysteine + Glycine (R00899, EC 3.4.11.1, 3.4.11.2). Catalysed by leucyl aminopeptidase: MDS_3792; aminopeptidase N: MDS_3219.
Glutathione + L-Amino acid => (5-L-Glutamyl)-L-amino acid + Cys-Gly. Glutathione + L-Amino acid <=> Cys-Gly + (5-L-Glutamyl)-L-amino acid (R01262, EC 2.3.2.2). Catalysed by gamma-glutamyltranspeptidase / glutathione hydrolase: MDS_4515.
RX + Glutathione => R-S-Glutathione. RX + Glutathione <=> Halide + R-S-Glutathione (R03522, EC 2.5.1.18). Catalysed by glutathione S-transferase: MDS_3522, MDS_2046, MDS_4261, MDS_1021, MDS_2979, MDS_2984.
R-S-Glutathione => R-S-Cysteinylglycine + L-Glutamate. R-S-Glutathione + H2O <=> R-S-Cysteinylglycine + L-Glutamate (R03916, EC 2.3.2.2). Catalysed by gamma-glutamyltranspeptidase / glutathione hydrolase: MDS_4515.
R-S-Cysteinylglycine => S-Substituted L-cysteine + Glycine. R-S-Cysteinylglycine + H2O <=> S-Substituted L-cysteine + Glycine (R04951, EC 3.4.11.1, 3.4.11.2). Catalysed by leucyl aminopeptidase: MDS_3792; aminopeptidase N: MDS_3219.
NADP+ => NADPH. Isocitrate + NADP+ <=> 2-Oxoglutarate + CO2 + NADPH + H+ (R00267, EC 1.1.1.42). Catalysed by isocitrate dehydrogenase: MDS_2373, MDS_2374.
NADP+ => NADPH. beta-D-Glucose 6-phosphate + NADP+ <=> D-Glucono-1,5-lactone 6-phosphate + NADPH + H+ (R02736, EC 1.1.1.363, 1.1.1.49). Catalysed by glucose-6-phosphate 1-dehydrogenase: MDS_3422, MDS_4830.
L-Ornithine => Putrescine. L-Ornithine <=> Putrescine + CO2 (R00670, EC 4.1.1.17). Catalysed by ornithine decarboxylase: MDS_0909.

## Compounds on the reference map, across all species
NADPH; NADP+; Acetyl-CoA; L-Glutamate; Glycine; Glutathione; Ascorbate; L-Ornithine; L-Cysteine; Glutathione disulfide; Putrescine; L-Amino acid; Spermidine; gamma-L-Glutamyl-L-cysteine; Spermine; RX; Cys-Gly; Cadaverine; 5-Oxoproline; Trypanothione; R-S-Glutathione; Trypanothione disulfide; Bis-gamma-glutamylcystine; (5-L-Glutamyl)-L-amino acid; Dehydroascorbate; S-Substituted L-cysteine; S-Substituted N-acetyl-L-cysteine; R-S-Cysteinylglycine; Glutathionylspermidine; Glutathionylspermine; Bis(glutathionyl)spermine; Bis(glutathionyl)spermine disulfide; Aminopropylcadaverine; Glutathionylaminopropylcadaverine; Homotrypanothione; Homotrypanothione disulfide; Tryparedoxin; Tryparedoxin disulfide

The pathway described above: Glutathione metabolism - Ectopseudomonas mendocina NK-01
KEGG pathway pmk00480
Class: Metabolism > Metabolism of other amino acids

## Modules complete in this genome
Glutathione biosynthesis, glutamate => glutathione (M00118)

## Related pathways
Arginine biosynthesis; Alanine, aspartate and glutamate metabolism; Cysteine and methionine metabolism; Taurine and hypotaurine metabolism; Cyanoamino acid metabolism
